One subsystem of azospira_genomic (mishakula-group/community_sampling), a genome-scale metabolic model of an organism or community that the file does not name: 8 reactions and 3 genes.
The model file names no subsystems; reactions are grouped by the subsystem or pathway that their identifiers have in BiGG, VMH, KEGG or MetaCyc, so a group may be only a fragment of its pathway.

- Arsenite0 [oryzae_c] + 0.01 oryzae_ASO3tex upper bound [fraction_reaction] <=> Arsenite0 [oryzae_e] + 0.01 oryzae_ASO3tex lower bound [fraction_reaction]. arsenite transp or ter via unip or t, encoded by oryzae_NC_016616_1_1944172_1943135.
- (R)-1,2-Propanediol0 [oryzae_c] + 0.01 oryzae__12PPDRtex upper bound [fraction_reaction] <=> (R)-1,2-Propanediol0 [oryzae_e] + 0.01 oryzae__12PPDRtex lower bound [fraction_reaction]. (R)-Propane-1,2-diol transport via diffusion (extracellular to periplasm), no gene assigned.
- DMSO0 [oryzae_c] + 0.01 oryzae_DMSOtex upper bound [fraction_reaction] <=> DMSO0 [oryzae_e] + 0.01 oryzae_DMSOtex lower bound [fraction_reaction]. Dimethyl sulfoxide transport via diffusion (extracellular to periplasm), no gene assigned.
- indol0 [oryzae_c] + 0.01 oryzae_INDOLEtex upper bound [fraction_reaction] <=> indol0 [oryzae_e] + 0.01 oryzae_INDOLEtex lower bound [fraction_reaction]. Indole transport via diffusion (extracellular to periplasm), no gene assigned.
- Arsenite0 [agri_c] + 0.01 agri_rxn05507_c0 upper bound [fraction_reaction] <=> Arsenite0 [agri_e] + 0.01 agri_rxn05507_c0 lower bound [fraction_reaction]. arsenite transp or ter via unip or t, encoded by agri_NZ_CP026363_1_3133601_3132537 or agri_NZ_CP026363_1_5343310_5342093.
- 0.01 agri_rxn07919_c0 upper bound [fraction_reaction] + (R)-1,2-Propanediol0 [agri_c] <=> (R)-1,2-Propanediol0 [agri_e] + 0.01 agri_rxn07919_c0 lower bound [fraction_reaction]. (R)-Propane-1,2-diol transport via diffusion (extracellular to periplasm), no gene assigned.
- DMSO0 [agri_c] + 0.01 agri_rxn08358_c0 upper bound [fraction_reaction] <=> DMSO0 [agri_e] + 0.01 agri_rxn08358_c0 lower bound [fraction_reaction]. Dimethyl sulfoxide transport via diffusion (extracellular to periplasm), no gene assigned.
- 0.01 agri_rxn08751_c0 upper bound [fraction_reaction] + indol0 [agri_c] <=> indol0 [agri_e] + 0.01 agri_rxn08751_c0 lower bound [fraction_reaction]. Indole transport via diffusion (extracellular to periplasm), no gene assigned.

Subsystem: Transport, Outer Membrane Porin